Phospholipid Biosynthesis CL(14:1(9Z)/18:0/18:1(11Z)/22:1(9Z)) (PW760545)

Organism: Escherichia coli
Category: Metabolic

Summary
Phospholipids are membrane components in E. coli. The major phospholipids of E. coli are phosphatidylethanolamine, phosphatidylglycerol and cardiolipin. All phospholipids contain sn-glycerol-3-phosphate esterified with fatty acids at the sn-1 and sn-2 positions. The reaction starts from a glycerone phosphate (dihydroxyacetone phosphate) produced in glycolysis. The glycerone phosphate is transformed to a sn-glycerol 3-phosphate (glycerol 3 phosphate) by NADPH driven glycerol-3-phosphate dehydrogenase. Sn-glycerol 3-phosphate is transformed to a 1-acyl-sn-glycerol 3-phosphate(1-oleyl-2-lyso-phosphatidate , 1-palmitoylglycerol 3-phosphate , 1-stearoyl-sn-glycerol 3-phosphate). This can be achieve by a sn-glycerol-3-phosphate 1-0-acyltransferase that interacts either with a long-chain acyl-CoA or with an acyl-[acp]. The 1-acyl-sn-glycerol 3-phosphate is transformed into a 1,2-diacyl-sn-glycerol 3-phosphate through a 1-acylglycerol-3-phosphate O-acyltransferase. This compound is then converted into a CPD-diacylglycerol through a CTP (phosphatidate cytididyltransferase. CPD-diacylglycerol can be transformed either to a L-1-phosphatidylserine or a L-1-phosphatidylglycerol-phosphate through a phosphatidylserine synthase or a phosphatidylglycerophosphate synthase respectively. The L-1-phosphatidylserine transforms into L-1-phosphatidylethanolamine through a phosphatidylserine decarboxylase, o the other hand L-1-phosphatidylglycerol-phosphate gets transformed into a L-1-phosphatidyl-glycerol through a phosphatidylglycerophosphatase. These 2 products combines produce a cardiolipin and a ethanolamine. The L-1 phosphatidyl-glycerol can also interact with cardiolipin synthase resulting in a glycerol and a cardiolipin.

References
PMID 26443744